One subsystem of E. coli iJR904 (bioasp/meneco-pp), a genome-scale metabolic model of an organism or community that the file does not name: 15 reactions.
The model file names no subsystems; reactions are grouped by the subsystem or pathway that their identifiers have in BiGG, VMH, KEGG or MetaCyc, so a group may be only a fragment of its pathway.

1. Anthranilate synthase, EC 4.1.3.27
   Chorismate + gln-L → Pyruvate + H+ + glu-L + Anthranilate  (cytosol)

2. Anthranilate phosphoribosyltransferase, EC 2.4.2.18
   Anthranilate + 5-Phospho-alpha-D-ribose 1-diphosphate → N-(5-Phospho-D-ribosyl)anthranilate + Diphosphate  (cytosol)

3. Phenylalanine transaminase, EC 2.6.1.1, 2.6.1.5, 2.6.1.57
   2-Oxoglutarate + phe-L ⇌ glu-L + Phenylpyruvate  (cytosol)

4. Tyrosine transaminase, EC 2.6.1.1, 2.6.1.5, 2.6.1.57
   2-Oxoglutarate + tyr-L ⇌ glu-L + 3-(4-Hydroxyphenyl)pyruvate  (cytosol)

5. Tryptophanase (L-tryptophan), EC 4.1.99.1
   H2O + trp-L ⇌ Pyruvate + Indole + Ammonium  (cytosol)

6. Tryptophan synthase (indole), EC 4.2.1.122, 4.2.1.20
   Indole + ser-L → trp-L + H2O  (cytosol)

7. 3-deoxy-D-arabino-heptulosonate 7-phosphate synthetase, EC 2.5.1.54
   D-Erythrose 4-phosphate + H2O + Phosphoenolpyruvate → Phosphate + 2-Dehydro-3-deoxy-D-arabino-heptonate 7-phosphate  (cytosol)

8. 3-dehydroquinate synthase, EC 4.2.3.4
   2-Dehydro-3-deoxy-D-arabino-heptonate 7-phosphate → Phosphate + 3-Dehydroquinate  (cytosol)

9. Indole-3-glycerol-phosphate synthase, EC 4.1.1.48
   1-(2-Carboxyphenylamino)-1-deoxy-D-ribulose 5-phosphate + H+ → CO2 + C'-(3-Indolyl)-glycerol 3-phosphate + H2O  (cytosol)

10. Tryptophan synthase (indoleglycerol phosphate), EC 4.2.1.20
   C'-(3-Indolyl)-glycerol 3-phosphate + ser-L → trp-L + H2O + Glyceraldehyde 3-phosphate  (cytosol)

11. Tryptophan synthase (indoleglycerol phosphate), EC 4.1.2.8, 4.2.1.20
   C'-(3-Indolyl)-glycerol 3-phosphate → Indole + Glyceraldehyde 3-phosphate  (cytosol)

12. Prephenate dehydratase, EC 4.2.1.51, 4.2.1.91
   H+ + Prephenate → CO2 + Phenylpyruvate + H2O  (cytosol)

13. Shikimate dehydrogenase, EC 1.1.1.25, 1.1.1.282
   3-Dehydroshikimate + H+ + Nicotinamide adenine dinucleotide phosphate - reduced ⇌ Shikimate + Nicotinamide adenine dinucleotide phosphate  (cytosol)

14. Shikimate kinase, EC 2.7.1.71
   ATP C10H12N5O13P3 + Shikimate → ADP C10H12N5O10P2 + H+ + Shikimate 5-phosphate  (cytosol)

15. 3-phosphoshikimate 1-carboxyvinyltransferase, EC 2.5.1.19
   Phosphoenolpyruvate + Shikimate 5-phosphate ⇌ Phosphate + 5-O-(1-Carboxyvinyl)-3-phosphoshikimate  (cytosol)

Subsystem: Tyrosine, Tryptophan, and Phenylalanine Metabolism